Purine synthesis in Staphylococcus aureus M1078
Subsystem of AGORA2 Staphylococcus aureus M1078, a genome-scale metabolic model of Staphylococcus aureus M1078, version 2.01. It holds 11 reactions and 12 genes.

1. adenylsuccinate lyase, EC 4.3.2.2
   N6-(1,2-Dicarboxyethyl)-AMP <=> AMP + Fumarate  (cytosol)
   Genes: I892_RS10940

2. adenylosuccinate lyase, EC 4.3.2.2
   (S)-2-[5-Amino-1-(5-phospho-D-ribosyl)imidazole-4-carboxamido]succinate <=> 5-Amino-1-(5-Phospho-D-ribosyl)imidazole-4-carboxamide + Fumarate  (cytosol)
   Genes: I892_RS10940

3. Phosphoribosylaminoimidazolecarboxamide Formyltransferase, EC 2.1.2.3
   10-Formyltetrahydrofolate + 5-Amino-1-(5-Phospho-D-ribosyl)imidazole-4-carboxamide <=> 5-Formamido-1-(5-phospho-D-ribosyl)imidazole-4-carboxamide + 5,6,7,8-Tetrahydrofolate  (cytosol)
   Genes: 1303783.3.454_12.peg

4. IMP Cyclohydrolase, EC 2.1.2.3, 3.5.4.10
   H2O + IMP <=> 5-Formamido-1-(5-phospho-D-ribosyl)imidazole-4-carboxamide  (cytosol)
   Genes: 1303783.3.454_12.peg

5. Glutamine Phosphoribosyldiphosphate Amidotransferase, EC 2.4.2.14
   L-glutamine + H2O + 5-Phospho-alpha-D-ribose 1-diphosphate => L-glutamate + Diphosphate + 5-Phospho-beta-D-ribosylamine  (cytosol)
   Genes: 1303783.3.451.peg

6. phosphoribosylglycinamide synthetase, EC 6.3.4.13
   ATP + Glycine + 5-Phospho-beta-D-ribosylamine => ADP + N1-(5-Phospho-D-ribosyl)glycinamide + H+ + phosphate  (cytosol)
   Genes: 1303783.3.455.peg

7. phosphoribosylglycinamide formyltransferase, irreversible, EC 2.1.2.2
   10-Formyltetrahydrofolate + N1-(5-Phospho-D-ribosyl)glycinamide => N2-Formyl-N1-(5-phospho-D-ribosyl)glycinamide + H+ + 5,6,7,8-Tetrahydrofolate  (cytosol)
   Genes: 1303783.3.453_3.peg

8. Phosphoribosylformylglycinamidine Synthase, EC 6.3.5.3
   ATP + N2-Formyl-N1-(5-phospho-D-ribosyl)glycinamide + L-glutamine + H2O => ADP + 2-(Formamido)-N1-(5-phospho-D-ribosyl)acetamidine + L-glutamate + H+ + phosphate  (cytosol)
   Genes: 1303783.3.448_7.peg or 1303783.3.449_6.peg or 1303783.3.450_5.peg

9. phosphoribosylaminoimidazole synthase, EC 6.3.3.1
   ATP + 2-(Formamido)-N1-(5-phospho-D-ribosyl)acetamidine => ADP + 5-amino-1-(5-phospho-D-ribosyl)imidazole + 2 H+ + phosphate  (cytosol)
   Genes: 1303783.3.452_8.peg

10. Phosphoribosylaminoimidazole carboxylase, EC 4.1.1.21
   5-amino-1-(5-phospho-D-ribosyl)imidazole + ATP + Bicarbonate => 5-amino-1-(5-phospho-D-ribosyl)imidazole-4-carboxylate + ADP + H+ + phosphate  (cytosol)
   Genes: 1303783.3.445_22.peg or 1303783.3.446_15.peg

11. phosphoribosylaminoimidazolesuccinocarboxamide synthase, EC 6.3.2.6
   5-amino-1-(5-phospho-D-ribosyl)imidazole-4-carboxylate + L-aspartate + ATP => (S)-2-[5-Amino-1-(5-phospho-D-ribosyl)imidazole-4-carboxamido]succinate + ADP + H+ + phosphate  (cytosol)
   Genes: 1303783.3.447_10.peg